One subsystem of AGORA2 Bacteroides acidifaciens JCM 10556, a genome-scale metabolic model of Bacteroides acidifaciens JCM 10556, version 2.01: 9 reactions and 7 genes.

reaction | equation | compartment | EC | gene rule | PMID
DCMP Deaminase | dCMP + H2O + H+ ⇌ dUMP + Ammonium | cytosol | 3.5.4.12 | Bacteroides_acidifaciens_JCM_10556__.RAST.CDS.2562 or Bacteroides_acidifaciens_JCM_10556__.RAST.CDS.2561 | -
5-Nucleotidase (dUMP) | dUMP + H2O → Deoxyuridine + phosphate | cytosol | 3.1.3.5, 3.1.3.89 | (Bacteroides_acidifaciens_JCM_10556__.RAST.CDS.816 or Bacteroides_acidifaciens_JCM_10556__.RAST.CDS.815) or Bacteroides_acidifaciens_JCM_10556__.RAST.CDS.2940 | -
DUTP Diphosphatase | dUTP + H2O → dUMP + H+ + Diphosphate | cytosol | 3.6.1.-, 3.6.1.23, 3.6.1.9 | Bacteroides_acidifaciens_JCM_10556__.RAST.CDS.5109 | -
5-Nucleotidase (UMP) | H2O + UMP → phosphate + Uridine | cytosol | 3.1.3.5 | Bacteroides_acidifaciens_JCM_10556__.RAST.CDS.816 or Bacteroides_acidifaciens_JCM_10556__.RAST.CDS.815 | -
5-Nucleotidase (dCMP) | dCMP + H2O → Deoxycytidine + phosphate | cytosol | 3.1.3.5, 3.1.3.89 | Bacteroides_acidifaciens_JCM_10556__.RAST.CDS.815 or Bacteroides_acidifaciens_JCM_10556__.RAST.CDS.816 | -
Deoxycytidine Deaminase | Deoxycytidine + H2O + H+ → Deoxyuridine + Ammonium | cytosol | 3.5.4.5 | Bacteroides_acidifaciens_JCM_10556__.RAST.CDS.341 | -
5-Nucleotidase (CMP) | CMP + H2O → Cytidine + phosphate | cytosol | 3.1.3.5, 3.1.3.91 | Bacteroides_acidifaciens_JCM_10556__.RAST.CDS.816 or Bacteroides_acidifaciens_JCM_10556__.RAST.CDS.815 | -
Cytidine Deaminase | Cytidine + H2O + H+ → Ammonium + Uridine | cytosol | 3.5.4.5 | Bacteroides_acidifaciens_JCM_10556__.RAST.CDS.341 | -
5-Nucleotidase (dTMP) | dTMP + H2O → phosphate + Thymidine | cytosol | 3.1.3.35, 3.1.3.5, 3.1.3.89 | Bacteroides_acidifaciens_JCM_10556__.RAST.CDS.816 or Bacteroides_acidifaciens_JCM_10556__.RAST.CDS.815 | -

Genes: Bacteroides_acidifaciens_JCM_10556__.RAST.CDS.341, Bacteroides_acidifaciens_JCM_10556__.RAST.CDS.2562, Bacteroides_acidifaciens_JCM_10556__.RAST.CDS.2561, Bacteroides_acidifaciens_JCM_10556__.RAST.CDS.5109, Bacteroides_acidifaciens_JCM_10556__.RAST.CDS.816, Bacteroides_acidifaciens_JCM_10556__.RAST.CDS.815, Bacteroides_acidifaciens_JCM_10556__.RAST.CDS.2940

Subsystem: Pyrimidine catabolism